# Fatty acid metabolism - Arthrobacter jinronghuae
KEGG pathway ajr01212
Organism: Arthrobacter jinronghuae (Prokaryotes > Bacteria > Actinomycetota > Arthrobacter)
Projected from a reference pathway through KEGG orthologs, so not all of it need apply to this organism.
Only part of this genome's gene assignments is listed here.
Class: Pathway map

beta-Oxidation (module M00087, partly present)
Step 1: Palmitoyl-CoA => trans-Hexadec-2-enoyl-CoA. Palmitoyl-CoA + FAD <=> trans-Hexadec-2-enoyl-CoA + FADH2 (R01279, EC 1.3.3.6, 1.3.8.7). Catalysed by acyl-CoA oxidase: N2K98_09165; acyl-CoA dehydrogenase: N2K98_14965.
Step 2: trans-Hexadec-2-enoyl-CoA <=> (S)-3-Hydroxyhexadecanoyl-CoA. (S)-3-Hydroxyhexadecanoyl-CoA <=> trans-Hexadec-2-enoyl-CoA + H2O (R04738, EC 4.2.1.17). Catalysed by enoyl-CoA hydratase: N2K98_11975.
Step 3: (S)-3-Hydroxyhexadecanoyl-CoA <=> 3-Oxopalmitoyl-CoA. Reaction R04737.
Step 4: 3-Oxopalmitoyl-CoA <=> Tetradecanoyl-CoA + Acetyl-CoA. Tetradecanoyl-CoA + Acetyl-CoA <=> CoA + 3-Oxopalmitoyl-CoA (R03991, EC 2.3.1.16). Catalysed by acetyl-CoA acyltransferase: N2K98_07330.
Step 5: Tetradecanoyl-CoA => trans-Tetradec-2-enoyl-CoA. Tetradecanoyl-CoA + FAD <=> trans-Tetradec-2-enoyl-CoA + FADH2 (R03990, EC 1.3.3.6, 1.3.8.7). Catalysed by acyl-CoA oxidase: N2K98_09165; acyl-CoA dehydrogenase: N2K98_14965.
Step 6: trans-Tetradec-2-enoyl-CoA <=> (S)-3-Hydroxytetradecanoyl-CoA. (S)-3-Hydroxytetradecanoyl-CoA <=> trans-Tetradec-2-enoyl-CoA + H2O (R04740, EC 4.2.1.17). Catalysed by enoyl-CoA hydratase: N2K98_11975.
Step 7: (S)-3-Hydroxytetradecanoyl-CoA <=> 3-Oxotetradecanoyl-CoA. Reaction R04739.
Step 8: 3-Oxotetradecanoyl-CoA <=> Lauroyl-CoA + Acetyl-CoA. Lauroyl-CoA + Acetyl-CoA <=> CoA + 3-Oxotetradecanoyl-CoA (R03858, EC 2.3.1.16). Catalysed by acetyl-CoA acyltransferase: N2K98_07330.
Step 9: Lauroyl-CoA => 2-trans-Dodecenoyl-CoA. Lauroyl-CoA + FAD <=> 2-trans-Dodecenoyl-CoA + FADH2 (R03857, EC 1.3.3.6, 1.3.8.7). Catalysed by acyl-CoA oxidase: N2K98_09165; acyl-CoA dehydrogenase: N2K98_14965.
Step 10: 2-trans-Dodecenoyl-CoA <=> (S)-3-Hydroxydodecanoyl-CoA. (S)-3-Hydroxydodecanoyl-CoA <=> 2-trans-Dodecenoyl-CoA + H2O (R04170, EC 4.2.1.17). Catalysed by enoyl-CoA hydratase: N2K98_11975.
Step 11: (S)-3-Hydroxydodecanoyl-CoA <=> 3-Oxododecanoyl-CoA. Reaction R04741.
Step 12: 3-Oxododecanoyl-CoA <=> Decanoyl-CoA + Acetyl-CoA. Decanoyl-CoA + Acetyl-CoA <=> CoA + 3-Oxododecanoyl-CoA (R04742, EC 2.3.1.16). Catalysed by acetyl-CoA acyltransferase: N2K98_07330.
Step 13: Decanoyl-CoA => trans-Dec-2-enoyl-CoA. Decanoyl-CoA + FAD <=> trans-Dec-2-enoyl-CoA + FADH2 (R04754, EC 1.3.3.6, 1.3.8.7). Catalysed by acyl-CoA oxidase: N2K98_09165; acyl-CoA dehydrogenase: N2K98_14965.
Step 14: trans-Dec-2-enoyl-CoA <=> (S)-Hydroxydecanoyl-CoA. (S)-Hydroxydecanoyl-CoA <=> trans-Dec-2-enoyl-CoA + H2O (R04744, EC 4.2.1.17). Catalysed by enoyl-CoA hydratase: N2K98_11975.
Step 15: (S)-Hydroxydecanoyl-CoA <=> 3-Oxodecanoyl-CoA. Reaction R04743.
Step 16: 3-Oxodecanoyl-CoA <=> Octanoyl-CoA + Acetyl-CoA. Octanoyl-CoA + Acetyl-CoA <=> CoA + 3-Oxodecanoyl-CoA (R03778, EC 2.3.1.16). Catalysed by acetyl-CoA acyltransferase: N2K98_07330.
Step 17: Octanoyl-CoA => trans-Oct-2-enoyl-CoA. Octanoyl-CoA + FAD <=> trans-Oct-2-enoyl-CoA + FADH2 (R03777, EC 1.3.3.6, 1.3.8.7). Catalysed by acyl-CoA oxidase: N2K98_09165; acyl-CoA dehydrogenase: N2K98_14965.
Step 18: trans-Oct-2-enoyl-CoA <=> (S)-3-Hydroxyoctanoyl-CoA. (S)-3-Hydroxyoctanoyl-CoA <=> trans-Oct-2-enoyl-CoA + H2O (R04746, EC 4.2.1.17). Catalysed by enoyl-CoA hydratase: N2K98_11975.
Step 19: (S)-3-Hydroxyoctanoyl-CoA <=> 3-Oxooctanoyl-CoA. Reaction R04745.
Step 20: 3-Oxooctanoyl-CoA <=> Hexanoyl-CoA + Acetyl-CoA. Hexanoyl-CoA + Acetyl-CoA <=> CoA + 3-Oxooctanoyl-CoA (R04747, EC 2.3.1.16). Catalysed by acetyl-CoA acyltransferase: N2K98_07330.
Step 21: Hexanoyl-CoA => trans-Hex-2-enoyl-CoA. Hexanoyl-CoA + FAD <=> trans-Hex-2-enoyl-CoA + FADH2 (R04751, EC 1.3.3.6, 1.3.8.7). Catalysed by acyl-CoA oxidase: N2K98_09165; acyl-CoA dehydrogenase: N2K98_14965.
Step 22: trans-Hex-2-enoyl-CoA <=> (S)-Hydroxyhexanoyl-CoA. (S)-Hydroxyhexanoyl-CoA <=> trans-Hex-2-enoyl-CoA + H2O (R04749, EC 4.2.1.17). Catalysed by enoyl-CoA hydratase: N2K98_11975.
Step 23: (S)-Hydroxyhexanoyl-CoA <=> 3-Oxohexanoyl-CoA. Reaction R04748.
Step 24: 3-Oxohexanoyl-CoA <=> Butanoyl-CoA + Acetyl-CoA. Acetyl-CoA + Butanoyl-CoA <=> CoA + 3-Oxohexanoyl-CoA (R01177, EC 2.3.1.16, 2.3.1.9). Catalysed by acetyl-CoA C-acetyltransferase: N2K98_07465, N2K98_09175, N2K98_13490, N2K98_15080; acetyl-CoA acyltransferase: N2K98_07330.
Step 25: Butanoyl-CoA <=> Crotonoyl-CoA. Butanoyl-CoA + FAD <=> FADH2 + Crotonoyl-CoA (R01175, EC 1.3.3.6, 1.3.8.7). Catalysed by acyl-CoA oxidase: N2K98_09165; acyl-CoA dehydrogenase: N2K98_14965.
Step 26: Crotonoyl-CoA <=> (S)-3-Hydroxybutanoyl-CoA. (S)-3-Hydroxybutanoyl-CoA <=> Crotonoyl-CoA + H2O (R03026, EC 4.2.1.17). Catalysed by enoyl-CoA hydratase: N2K98_11975.
Step 27: (S)-3-Hydroxybutanoyl-CoA <=> Acetoacetyl-CoA. Reaction R01975.
Step 28: Acetoacetyl-CoA <=> Acetyl-CoA. 2 Acetyl-CoA <=> CoA + Acetoacetyl-CoA (R00238, EC 2.3.1.16, 2.3.1.9). Catalysed by acetyl-CoA C-acetyltransferase: N2K98_07465, N2K98_09175, N2K98_13490, N2K98_15080; acetyl-CoA acyltransferase: N2K98_07330.

Fatty acid biosynthesis, initiation (module M00082, partly present)
Step 1: Acetyl-CoA => Malonyl-CoA. ATP + Acetyl-CoA + HCO3- <=> ADP + Orthophosphate + Malonyl-CoA (R00742, EC 6.4.1.2). Catalysed by acetyl-CoA/propionyl-CoA/long-chain acyl-CoA carboxylase, biotin carboxylase, biotin carboxyl carrier protein: N2K98_03180, N2K98_05010.
Step 2: Malonyl-CoA => Malonyl-[acyl-carrier protein]. Malonyl-CoA + Acyl-carrier protein <=> CoA + Malonyl-[acyl-carrier protein] (R01626, EC 2.3.1.39). Catalysed by [acyl-carrier-protein] S-malonyltransferase: N2K98_10910.
Step 3: From the substrate of step 1: Acetyl-CoA => Acetyl-[acyl-carrier protein]. Reaction R01624.
Step 4: Acetyl-[acyl-carrier protein] + Malonyl-[acyl-carrier protein] => Acetoacetyl-[acp]. Acetyl-[acyl-carrier protein] + Malonyl-[acyl-carrier protein] <=> Acetoacetyl-[acp] + CO2 + Acyl-carrier protein (R04355, EC 2.3.1.179). Catalysed by 3-oxoacyl-[acyl-carrier-protein] synthase II: fabF (N2K98_01140), fabF (N2K98_10925).
* Alternative to steps 3-4: Acetyl-CoA + Malonyl-[acyl-carrier protein] => Acetoacetyl-[acp]. Acetyl-CoA + Malonyl-[acyl-carrier protein] <=> Acetoacetyl-[acp] + CoA + CO2 (R10707, EC 2.3.1.180). Catalysed by 3-oxoacyl-[acyl-carrier-protein] synthase III: N2K98_10915.

Further reactions
* Acetoacetyl-[acp] => (3R)-3-Hydroxybutanoyl-[acyl-carrier protein]. (3R)-3-Hydroxybutanoyl-[acyl-carrier protein] + NADP+ <=> Acetoacetyl-[acp] + NADPH + H+ (R04533, EC 1.1.1.100). Catalysed by 3-oxoacyl-[acyl-carrier protein] reductase: N2K98_01130, N2K98_02610, N2K98_08170, N2K98_09085, N2K98_09180, N2K98_10960, fabG (N2K98_11860), N2K98_16115.
* Butyryl-[acp] + Malonyl-[acyl-carrier protein] => 3-Oxohexanoyl-[acp]. Butyryl-[acp] + Malonyl-[acyl-carrier protein] <=> 3-Oxohexanoyl-[acp] + CO2 + Acyl-carrier protein (R04952, EC 2.3.1.179). Catalysed by 3-oxoacyl-[acyl-carrier-protein] synthase II: fabF.
* 3-Oxohexanoyl-[acp] => (3R)-3-Hydroxyhexanoyl-[acyl-carrier protein]. (3R)-3-Hydroxyhexanoyl-[acyl-carrier protein] + NADP+ <=> 3-Oxohexanoyl-[acp] + NADPH + H+ (R04953, EC 1.1.1.100). Catalysed by 3-oxoacyl-[acyl-carrier protein] reductase: N2K98_01130, N2K98_02610, N2K98_08170, N2K98_09085, N2K98_09180, N2K98_10960, fabG, N2K98_16115.
* Hexanoyl-[acp] + Malonyl-[acyl-carrier protein] => 3-Oxooctanoyl-[acp]. Hexanoyl-[acp] + Malonyl-[acyl-carrier protein] <=> 3-Oxooctanoyl-[acp] + CO2 + Acyl-carrier protein (R04957, EC 2.3.1.179). Catalysed by 3-oxoacyl-[acyl-carrier-protein] synthase II: fabF.
* 3-Oxooctanoyl-[acp] => (3R)-3-Hydroxyoctanoyl-[acyl-carrier protein]. (3R)-3-Hydroxyoctanoyl-[acyl-carrier protein] + NADP+ <=> 3-Oxooctanoyl-[acp] + NADPH + H+ (R04536, EC 1.1.1.100). Catalysed by 3-oxoacyl-[acyl-carrier protein] reductase: N2K98_01130, N2K98_02610, N2K98_08170, N2K98_09085, N2K98_09180, N2K98_10960, fabG, N2K98_16115.
* Octanoyl-[acp] + Malonyl-[acyl-carrier protein] => 3-Oxodecanoyl-[acp]. Octanoyl-[acp] + Malonyl-[acyl-carrier protein] <=> 3-Oxodecanoyl-[acp] + CO2 + Acyl-carrier protein (R04960, EC 2.3.1.179). Catalysed by 3-oxoacyl-[acyl-carrier-protein] synthase II: fabF.
* 3-Oxodecanoyl-[acp] => (3R)-3-Hydroxydecanoyl-[acyl-carrier protein]. (3R)-3-Hydroxydecanoyl-[acyl-carrier protein] + NADP+ <=> 3-Oxodecanoyl-[acp] + NADPH (R04534, EC 1.1.1.100). Catalysed by 3-oxoacyl-[acyl-carrier protein] reductase: N2K98_01130, N2K98_02610, N2K98_08170, N2K98_09085, N2K98_09180, N2K98_10960, fabG, N2K98_16115.
* Decanoyl-[acp] + Malonyl-[acyl-carrier protein] => 3-Oxododecanoyl-[acp]. Decanoyl-[acp] + Malonyl-[acyl-carrier protein] <=> 3-Oxododecanoyl-[acp] + CO2 + Acyl-carrier protein (R04963, EC 2.3.1.179). Catalysed by 3-oxoacyl-[acyl-carrier-protein] synthase II: fabF.
* 3-Oxododecanoyl-[acp] => (3R)-3-Hydroxydodecanoyl-[acyl-carrier protein]. (3R)-3-Hydroxydodecanoyl-[acyl-carrier protein] + NADP+ <=> 3-Oxododecanoyl-[acp] + NADPH + H+ (R04964, EC 1.1.1.100). Catalysed by 3-oxoacyl-[acyl-carrier protein] reductase: N2K98_01130, N2K98_02610, N2K98_08170, N2K98_09085, N2K98_09180, N2K98_10960, fabG, N2K98_16115.
* Dodecanoyl-[acyl-carrier protein] + Malonyl-[acyl-carrier protein] => 3-Oxotetradecanoyl-[acp]. Dodecanoyl-[acyl-carrier protein] + Malonyl-[acyl-carrier protein] <=> 3-Oxotetradecanoyl-[acp] + CO2 + Acyl-carrier protein (R04726, EC 2.3.1.179). Catalysed by 3-oxoacyl-[acyl-carrier-protein] synthase II: fabF.
* 3-Oxotetradecanoyl-[acp] => (3R)-3-Hydroxytetradecanoyl-[acyl-carrier protein]. (3R)-3-Hydroxytetradecanoyl-[acyl-carrier protein] + NADP+ <=> 3-Oxotetradecanoyl-[acp] + NADPH + H+ (R04566, EC 1.1.1.100). Catalysed by 3-oxoacyl-[acyl-carrier protein] reductase: N2K98_01130, N2K98_02610, N2K98_08170, N2K98_09085, N2K98_09180, N2K98_10960, fabG, N2K98_16115.
* Tetradecanoyl-[acp] + Malonyl-[acyl-carrier protein] => 3-Oxohexadecanoyl-[acp]. Tetradecanoyl-[acp] + Malonyl-[acyl-carrier protein] <=> 3-Oxohexadecanoyl-[acp] + CO2 + Acyl-carrier protein (R04968, EC 2.3.1.179). Catalysed by 3-oxoacyl-[acyl-carrier-protein] synthase II: fabF.
* 3-Oxohexadecanoyl-[acp] => (3R)-3-Hydroxypalmitoyl-[acyl-carrier protein]. (3R)-3-Hydroxypalmitoyl-[acyl-carrier protein] + NADP+ <=> 3-Oxohexadecanoyl-[acp] + NADPH + H+ (R04543, EC 1.1.1.100). Catalysed by 3-oxoacyl-[acyl-carrier protein] reductase: N2K98_01130, N2K98_02610, N2K98_08170, N2K98_09085, N2K98_09180, N2K98_10960, fabG, N2K98_16115.
* (6Z,9Z,12Z,15Z,18Z,21Z)-Tetracosahexaenoyl-CoA => (2E,6Z,9Z,12Z,15Z,18Z,21Z)-Tetracosaheptaenoyl-CoA. (6Z,9Z,12Z,15Z,18Z,21Z)-Tetracosahexaenoyl-CoA + Oxygen <=> (2E,6Z,9Z,12Z,15Z,18Z,21Z)-Tetracosaheptaenoyl-CoA + Hydrogen peroxide (R07934, EC 1.3.3.6). Catalysed by acyl-CoA oxidase: N2K98_09165.
* (6Z,9Z,12Z,15Z,18Z)-Tetracosapentaenoyl-CoA => (2E,6Z,9Z,12Z,15Z,18Z)-Tetracosahexaenoyl-CoA. (6Z,9Z,12Z,15Z,18Z)-Tetracosapentaenoyl-CoA + Oxygen <=> (2E,6Z,9Z,12Z,15Z,18Z)-Tetracosahexaenoyl-CoA + Hydrogen peroxide (R07950, EC 1.3.3.6). Catalysed by acyl-CoA oxidase: N2K98_09165.
* Hexadecanoic acid => Palmitoyl-CoA. ATP + Hexadecanoic acid + CoA <=> AMP + Palmitoyl-CoA + Diphosphate (R01280, EC 6.2.1.3). Catalysed by long-chain-fatty-acid---CoA ligase: N2K98_02930, N2K98_04595, N2K98_06735, N2K98_15275, N2K98_15850, N2K98_16720.
* Hexadecanoyl-[acp] => 3-Oxostearoyl-[acp]. Hexadecanoyl-[acp] + Malonyl-[acyl-carrier protein] <=> 3-Oxostearoyl-[acp] + Acyl-carrier protein + CO2 (R07762, EC 2.3.1.179). Catalysed by 3-oxoacyl-[acyl-carrier-protein] synthase II: fabF.
* 3-Oxostearoyl-[acp] => (3R)-3-Hydroxyoctadecanoyl-[acyl-carrier protein]. 3-Oxostearoyl-[acp] + NADPH + H+ <=> (3R)-3-Hydroxyoctadecanoyl-[acyl-carrier protein] + NADP+ (R07763, EC 1.1.1.100). Catalysed by 3-oxoacyl-[acyl-carrier protein] reductase: N2K98_01130, N2K98_02610, N2K98_08170, N2K98_09085, N2K98_09180, N2K98_10960, fabG, N2K98_16115.

Modules complete in this genome
* beta-Oxidation, acyl-CoA synthesis (M00086)
